One subsystem of Oscillatoria-nigro-viridis (paromita98/RECONSTRUCTION-OF-GENOME-SCALE-METABOLIC-MODEL), a genome-scale metabolic model of an organism or community that the file does not name: 63 reactions and 7 genes.

1. Dodecanoyl-[acyl-carrier protein]:malonyl-CoA C-acyltransferase(decarboxylating, oxoacyl- and enoyl-reducing), EC 1.3.1.9
   H+ + NADH + (2E)-Dodecenoyl-[acp] → NAD + Dodecanoyl-ACP  (cytosol)
   Genes: NC_019729_1_6474350_6475123
   KEGG R04724; MetaNetX MNXR109080

2. dodecanoyl-[acyl-carrier-protein]:malonyl-[acyl-carrier-protein] C-acyltransferase (decarboxylating), EC 2.3.1.179, 2.3.1.41
   H+ + Dodecanoyl-ACP + Malonyl-acyl-carrierprotein- → CO2 + 3-oxotetradecanoyl-acp + ACP  (cytosol)
   Genes: NC_019729_1_1586408_1585446 or NC_019729_1_2585657_2584425
   KEGG R04726; MetaNetX MNXR109082

3. (3R)-3-Hydroxytetradecanoyl-[acyl-carrier-protein]:NADP+ oxidoreductase, EC 1.1.1.100
   NADP + HMA ⇌ H+ + NADPH + 3-oxotetradecanoyl-acp  (cytosol)
   Genes: NC_019729_1_5991092_5991823
   KEGG R04566; MetaNetX MNXR94944

4. Dodecanoyl-[acyl-carrier-protein] hydrolase, EC 3.1.2.21
   H2O + Dodecanoyl-ACP → H+ + ACP + ddca  (cytosol)
   Genes: NC_019729_1_3265960_3268197 or NC_019729_1_4676274_4674046 or NC_019763_1_259536_257080
   KEGG R04014; MetaNetX MNXR108591

5. (3R)-3-Hydroxybutanoyl-[acyl-carrier-protein] hydro-lyase, EC 4.2.1.59, 4.2.1.58, 4.2.1.60, 4.2.1.61
   (R)-3-Hydroxybutanoyl-[acyl-carrier protein] → H2O + But-2-enoyl-[acyl-carrier protein]  (cytosol)
   KEGG R04428; MetaNetX MNXR94886

6. Butyryl-[acyl-carrier protein]:malonyl-CoA C-acyltransferase(decarboxylating, oxoacyl- and enoyl-reducing), EC 1.3.1.9
   H+ + NADH + But-2-enoyl-[acyl-carrier protein] → NAD + Butyryl-ACP  (cytosol)
   Genes: NC_019729_1_6474350_6475123
   KEGG R04429; MetaNetX MNXR108883

7. butyryl-[acyl-carrier protein]:malonyl-[acyl-carrier-protein] C-acyltransferase (decarboxylating), EC 2.3.1.179, 2.3.1.41
   H+ + Butyryl-ACP + Malonyl-acyl-carrierprotein- → CO2 + 3-Oxohexanoyl-[acp] + ACP  (cytosol)
   Genes: NC_019729_1_1586408_1585446 or NC_019729_1_2585657_2584425
   KEGG R04952; MetaNetX MNXR109245

8. (3R)-3-Hydroxyhexanoyl-[acyl-carrier-protein]:NADP+ oxidoreductase, EC 1.1.1.100
   NADP + D-3-Hydroxyhexanoyl-[acp] ⇌ H+ + NADPH + 3-Oxohexanoyl-[acp]  (cytosol)
   Genes: NC_019729_1_5991092_5991823
   KEGG R04953; MetaNetX MNXR94952

9. 3-hydroxyacyl-[acyl-carrier-protein] dehydratase (n-C4:0), EC 4.2.1.59, 4.2.1.58, 4.2.1.60, 4.2.1.61
   (R)-3-Hydroxyacyl-[acyl-carrier protein] ⇌ H2O + But-2-enoyl-[acyl-carrier protein]  (cytosol)

10. (3R)-3-Hydroxybutanoyl-[acyl-carrier-protein] hydro-lyase, EC 2.3.1.86
   D-3-Hydroxyhexanoyl-[acp] ⇌ H2O + (2E)-Hexenoyl-[acp]  (cytosol)
   KEGG R04954; MetaNetX MNXR94887

11. Hexanoyl-[acyl-carrier protein]:malonyl-CoA C-acyltransferase(decarboxylating, oxoacyl- and enoyl-reducing), EC 1.3.1.9
   H+ + NADH + (2E)-Hexenoyl-[acp] → NAD + Hexanoyl-ACP  (cytosol)
   Genes: NC_019729_1_6474350_6475123
   KEGG R04955; MetaNetX MNXR109246

12. hexanoyl-[acyl-carrier protein]:malonyl-[acyl-carrier-protein] C-acyltransferase (decarboxylating), EC 2.3.1.179, 2.3.1.41
   H+ + Hexanoyl-ACP + Malonyl-acyl-carrierprotein- → CO2 + 3-oxooctanoyl-acp + ACP  (cytosol)
   Genes: NC_019729_1_1586408_1585446 or NC_019729_1_2585657_2584425
   KEGG R04957; MetaNetX MNXR109248

13. (3R)-3-Hydroxyoctanoyl-[acyl-carrier-protein]:NADP+ oxidoreductase, EC 1.1.1.100
   NADP + (R)-3-Hydroxyoctanoyl-[acyl-carrier protein] ⇌ H+ + NADPH + 3-oxooctanoyl-acp  (cytosol)
   Genes: NC_019729_1_5991092_5991823
   KEGG R04536; MetaNetX MNXR94953

14. (3R)-3-Hydroxypalmitoyl-[acyl-carrier-protein] hydro-lyase, EC 2.3.1.86
   R-3-hydroxypalmitoyl-acyl-carrierprotein- ⇌ H2O + (2E)-Hexadecenoyl-[acp]  (cytosol)
   KEGG R04544; MetaNetX MNXR94881

15. Hexadecanoyl-[acyl-carrier protein]:malonyl-CoA C-acyltransferase(decarboxylating, oxoacyl- and enoyl-reducing), EC 1.3.1.9
   H+ + NADH + (2E)-Hexadecenoyl-[acp] → NAD + hexadecanoyl-acp  (cytosol)
   Genes: NC_019729_1_6474350_6475123
   KEGG R04969; MetaNetX MNXR109258

16. trans hexadecenoyl-[acp] reductase, EC 1.3.1.9
   H+ + NADH + (2E)-Hexadecenoyl-[acp] → NAD + Palmitoyl-ACP  (cytosol)
   Genes: NC_019729_1_6474350_6475123

17. 3-oxoacyl-[acyl-carrier-protein] synthase (n-C18:0), EC 2.3.1.179, 2.3.1.41
   H+ + Malonyl-acyl-carrierprotein- + Palmitoyl-ACP → CO2 + ACP + 3-Oxooctadecanoyl-[acyl-carrier protein]  (cytosol)
   Genes: NC_019729_1_2585657_2584425

18. 3-oxoacyl-[acyl-carrier-protein] reductase (n-C18:0), EC 1.1.1.100
   H+ + NADPH + 3-Oxooctadecanoyl-[acyl-carrier protein] ⇌ NADP + R-3-Hydroxyoctadecanoyl-acyl-carrierprotein-  (cytosol)
   Genes: NC_019729_1_5991092_5991823

19. 3-hydroxyacyl-[acyl-carrier-protein] dehydratase (n-C18:0), EC 4.2.1.59, 4.2.1.58, 4.2.1.60, 4.2.1.61
   R-3-Hydroxyoctadecanoyl-acyl-carrierprotein- → H2O + trans-octadec-2-enoyl-[acyl-carrier protein]  (cytosol)
   KEGG R07764; MetaNetX MNXR94883

20. (3R)-3-Hydroxybutanoyl-[acyl-carrier-protein] hydro-lyase, EC 2.3.1.86
   (R)-3-Hydroxyoctanoyl-[acyl-carrier protein] → H2O + (2E)-Octenoyl-[acp]  (cytosol)
   KEGG R04537; MetaNetX MNXR94888

21. Octanoyl-[acyl-carrier protein]:malonyl-CoA C-acyltransferase(decarboxylating, oxoacyl- and enoyl-reducing), EC 1.3.1.9
   H+ + NADH + (2E)-Octenoyl-[acp] → NAD + Octanoyl-ACP  (cytosol)
   Genes: NC_019729_1_6474350_6475123
   KEGG R04958; MetaNetX MNXR109249

22. Octanoyl-[acyl-carrier protein]:malonyl-[acyl-carrier-protein] C-acyltransferase (decarboxylating), EC 2.3.1.179, 2.3.1.41
   H+ + Octanoyl-ACP + Malonyl-acyl-carrierprotein- → CO2 + 3-oxodecanoyl-acp + ACP  (cytosol)
   Genes: NC_019729_1_1586408_1585446 or NC_019729_1_2585657_2584425
   KEGG R04960; MetaNetX MNXR109251

23. (3R)-3-Hydroxydecanoyl-[acyl-carrier-protein]:NADP+ oxidoreductase, EC 1.1.1.100
   H+ + NADPH + 3-oxodecanoyl-acp → NADP + (R)-3-Hydroxydecanoyl-[acyl-carrier protein]  (cytosol)
   Genes: NC_019729_1_5991092_5991823
   KEGG R04534; MetaNetX MNXR94941

24. (3R)-3-Hydroxybutanoyl-[acyl-carrier-protein] hydro-lyase, EC 2.3.1.86
   (R)-3-Hydroxydecanoyl-[acyl-carrier protein] ⇌ H2O + (2E)-Decenoyl-[acp]  (cytosol)
   KEGG R04535; MetaNetX MNXR94876

25. Decanoyl-[acyl-carrier protein]:malonyl-CoA C-acyltransferase(decarboxylating, oxoacyl- and enoyl-reducing), EC 1.3.1.9
   H+ + NADH + (2E)-Decenoyl-[acp] → NAD + Decanoyl-ACP  (cytosol)
   Genes: NC_019729_1_6474350_6475123
   KEGG R04961; MetaNetX MNXR109252

26. Decanoyl-[acyl-carrier protein]:malonyl-[acyl-carrier-protein] C-acyltransferase (decarboxylating), EC 2.3.1.179, 2.3.1.41
   H+ + Decanoyl-ACP + Malonyl-acyl-carrierprotein- → CO2 + 3-oxododecanoyl-acp + ACP  (cytosol)
   Genes: NC_019729_1_1586408_1585446 or NC_019729_1_2585657_2584425
   KEGG R04963; MetaNetX MNXR109254

27. (3R)-3-Hydroxydodecanoyl-[acyl-carrier-protein]:NADP+ oxidoreductase, EC 1.1.1.100
   NADP + D-3-Hydroxydodecanoyl-[acp] ⇌ H+ + NADPH + 3-oxododecanoyl-acp  (cytosol)
   Genes: NC_019729_1_5991092_5991823
   KEGG R04964; MetaNetX MNXR94942

28. fatty-acyl-ACP hydrolase, EC 3.1.2.14
   H2O + Decanoyl-ACP → H+ + ACP + Decanoate  (cytosol)
   KEGG R08158; MetaNetX MNXR111735

29. fatty-acyl-ACP hydrolase, EC 3.1.2.14
   H2O + Octanoyl-ACP → H+ + ACP + octanoate  (cytosol)
   KEGG R08157; MetaNetX MNXR111734

30. (3R)-3-Hydroxypalmitoyl-[acyl-carrier-protein] hydro-lyase, EC 2.3.1.86
   HMA ⇌ H2O + (2E)-Tetradecenoyl-[acp]  (cytosol)
   KEGG R04568; MetaNetX MNXR94879

31. Tetradecanoyl-[acyl-carrier protein]:malonyl-CoA C-acyltransferase(decarboxylating, oxoacyl- and enoyl-reducing), EC 1.3.1.9
   H+ + NADH + (2E)-Tetradecenoyl-[acp] → NAD + Myristoyl-ACP  (cytosol)
   Genes: NC_019729_1_6474350_6475123
   KEGG R04966; MetaNetX MNXR109255

32. Tetradecanoyl-[acyl-carrier protein]:malonyl-[acyl-carrier-protein] C-acyltransferase (decarboxylating), EC 2.3.1.179, 2.3.1.41
   H+ + Myristoyl-ACP + Malonyl-acyl-carrierprotein- → CO2 + 3-oxohexadecanoyl-acp + ACP  (cytosol)
   Genes: NC_019729_1_1586408_1585446 or NC_019729_1_2585657_2584425
   KEGG R04968; MetaNetX MNXR109257

33. (3R)-3-Hydroxypalmitoyl-[acyl-carrier-protein]:NADP+ oxidoreductase, EC 1.1.1.100
   NADP + R-3-hydroxypalmitoyl-acyl-carrierprotein- ⇌ H+ + NADPH + 3-oxohexadecanoyl-acp  (cytosol)
   Genes: NC_019729_1_5991092_5991823
   KEGG R04543; MetaNetX MNXR94946

34. fatty-acyl-ACP hydrolase, EC 3.1.2.14
   H2O + Myristoyl-ACP → H+ + ACP + Myristic acid  (cytosol)
   KEGG R08159; MetaNetX MNXR111736

35. (3R)-3-Hydroxybutanoyl-[acyl-carrier protein]:NADP+ oxidoreductase, EC 1.1.1.100
   NADP + (R)-3-Hydroxybutanoyl-[acyl-carrier protein] ⇌ H+ + NADPH + Acetoacetyl-ACP  (cytosol)
   Genes: NC_019729_1_5991092_5991823
   KEGG R04533; MetaNetX MNXR94951

36. acyl-[acyl-carrier-protein]:NAD+ oxidoreductase, EC 1.3.1.9
   H+ + NADH + trans-2,3-Dehydroacyl-[acyl-carrier protein] → NAD + Acyl-[acyl-carrier protein]  (cytosol)
   Genes: NC_019729_1_6474350_6475123
   KEGG R01403; MetaNetX MNXR106970

37. (3R)-3-Hydroxypalmitoyl-[acyl-carrier protein] hydro-lyase, EC 4.2.1.59, 4.2.1.58, 4.2.1.60, 4.2.1.61
   R-3-hydroxypalmitoyl-acyl-carrierprotein- ⇌ H2O + 2-Hexadecenoyl-[acyl-carrier protein]  (cytosol)

38. rxn07579, EC 1.3.1.9
   H+ + NADH + (2E)-Octadecenoyl-[acp] → NAD + Stearoyl-[acyl-carrier protein]  (cytosol)
   Genes: NC_019729_1_6474350_6475123
   KEGG R07765; MetaNetX MNXR111353

39. RXN-9548, EC 3.1.2.14
   H2O + Stearoyl-[acyl-carrier protein] → H+ + ACP + ocdca  (cytosol)

40. 3-oxoacyl-[acyl-carrier-protein] synthase (n-C12:1), EC 2.3.1.179, 2.3.1.41
   H+ + Malonyl-acyl-carrierprotein- + cis-dec-3-enoyl-[acyl-carrier protein] → CO2 + ACP + 3-oxo-cis-dodec-5-enoyl-[acyl-carrier protein]  (cytosol)
   Genes: NC_019729_1_2585657_2584425

41. 3-oxoacyl-[acyl-carrier-protein] reductase (n-C12:1), EC 1.1.1.100
   H+ + NADPH + 3-oxo-cis-dodec-5-enoyl-[acyl-carrier protein] ⇌ NADP + (R)-3-hydroxy-cis-dodec-5-enoyl-[acyl-carrier protein]  (cytosol)
   Genes: NC_019729_1_5991092_5991823

42. 3-hydroxyacyl-[acyl-carrier-protein] dehydratase (n-C12:1), EC 4.2.1.59, 4.2.1.58, 4.2.1.60, 4.2.1.61
   (R)-3-hydroxy-cis-dodec-5-enoyl-[acyl-carrier protein] → H2O + trans-3-cis-5-dodecenoyl-[acyl-carrier protein]  (cytosol)

43. enoyl-[acyl-carrier-protein] reductase (NADH) (n-C12:1), EC 1.3.1.9
   H+ + NADH + trans-3-cis-5-dodecenoyl-[acyl-carrier protein] ⇌ NAD + cis-dodec-5-enoyl-[acyl-carrier protein]  (cytosol)
   Genes: NC_019729_1_6474350_6475123

44. 3-oxoacyl-[acyl-carrier-protein] synthase (n-C14:1), EC 2.3.1.179, 2.3.1.41
   H+ + Malonyl-acyl-carrierprotein- + cis-dodec-5-enoyl-[acyl-carrier protein] → CO2 + ACP + 3-oxo-cis-myristol-7-eoyl-[acyl-carrier protein]  (cytosol)
   Genes: NC_019729_1_2585657_2584425

45. 3-oxoacyl-[acyl-carrier-protein] reductase (n-C14:1), EC 1.1.1.100
   H+ + NADPH + 3-oxo-cis-myristol-7-eoyl-[acyl-carrier protein] ⇌ NADP + (R)-3-hydroxy-cis-myristol-7-eoyl-[acyl-carrier protein]  (cytosol)
   Genes: NC_019729_1_5991092_5991823

46. 3-hydroxyacyl-[acyl-carrier-protein] dehydratase (n-C14:1), EC 4.2.1.59, 4.2.1.58, 4.2.1.60, 4.2.1.61
   (R)-3-hydroxy-cis-myristol-7-eoyl-[acyl-carrier protein] → H2O + trans-3-cis-7-myristoleoyl-[acyl-carrier protein]  (cytosol)

47. enoyl-[acyl-carrier-protein] reductase (NADH) (n-C14:1), EC 1.3.1.9
   H+ + NADH + trans-3-cis-7-myristoleoyl-[acyl-carrier protein] ⇌ NAD + Tetradecenoyl-ACP  (cytosol)
   Genes: NC_019729_1_6474350_6475123

48. 3-oxoacyl-[acyl-carrier-protein] synthase (n-C16:1), EC 2.3.1.179, 2.3.1.41
   H+ + Malonyl-acyl-carrierprotein- + Tetradecenoyl-ACP → CO2 + ACP + 3-oxo-cis-palm-9-eoyl-[acyl-carrier protein]  (cytosol)
   Genes: NC_019729_1_2585657_2584425

49. 3-oxoacyl-[acyl-carrier-protein] reductase (n-C16:1), EC 1.1.1.100
   H+ + NADPH + 3-oxo-cis-palm-9-eoyl-[acyl-carrier protein] ⇌ NADP + (R)-3-hydroxy-cis-palm-9-eoyl-[acyl-carrier protein]  (cytosol)
   Genes: NC_019729_1_5991092_5991823

50. 3-hydroxyacyl-[acyl-carrier-protein] dehydratase (n-C16:1), EC 4.2.1.59, 4.2.1.58, 4.2.1.60, 4.2.1.61
   (R)-3-hydroxy-cis-palm-9-eoyl-[acyl-carrier protein] → H2O + trans-3-cis-9-palmitoleoyl-[acyl-carrier protein]  (cytosol)

51. enoyl-[acyl-carrier-protein] reductase (NADH) (n-C16:1), EC 1.3.1.9
   H+ + NADH + trans-3-cis-9-palmitoleoyl-[acyl-carrier protein] ⇌ NAD + Hexadecenoyl-ACP  (cytosol)
   Genes: NC_019729_1_6474350_6475123

52. 3-oxoacyl-[acyl-carrier-protein] synthase (n-C18:1), EC 2.3.1.179, 2.3.1.41
   H+ + Malonyl-acyl-carrierprotein- + Hexadecenoyl-ACP → CO2 + ACP + 3-oxo-cis-vacc-11-enoyl-[acyl-carrier protein]  (cytosol)
   Genes: NC_019729_1_2585657_2584425

53. 3-oxoacyl-[acyl-carrier-protein] reductase (n-C18:1), EC 1.1.1.100
   H+ + NADPH + 3-oxo-cis-vacc-11-enoyl-[acyl-carrier protein] ⇌ NADP + (R)-3-hydroxy-cis-vacc-11-enoyl-[acyl-carrier protein]  (cytosol)
   Genes: NC_019729_1_5991092_5991823

54. 3-hydroxyacyl-[acyl-carrier-protein] dehydratase (n-C18:1), EC 4.2.1.59, 4.2.1.58, 4.2.1.60, 4.2.1.61
   (R)-3-hydroxy-cis-vacc-11-enoyl-[acyl-carrier protein] → H2O + trans-3-cis-11-vacceoyl-[acyl-carrier protein]  (cytosol)

55. enoyl-[acyl-carrier-protein] reductase (NADH) (n-C18:1), EC 1.3.1.9
   H+ + NADH + trans-3-cis-11-vacceoyl-[acyl-carrier protein] ⇌ NAD + Octadecenoyl-ACP  (cytosol)
   Genes: NC_019729_1_6474350_6475123

56. fatty-acyl-ACP hydrolase, EC 3.1.2.14
   H2O + Octadecanoyl-ACP → H+ + ACP + ocdca  (cytosol)

57. b-ketoacyl synthetase (Iso-C14:0), EC 2.3.1.179, 2.3.1.41
   12 H+ + 8 NADPH + 4 Malonyl-acyl-carrierprotein- + Iso-C6:0 ACP → 4 H2O + 4 CO2 + 8 NADP + 4 ACP + Iso-C14:0 ACP  (cytosol)
   Genes: NC_019729_1_2585657_2584425

58. b-ketoacyl synthetase (Iso-C15:0), EC 2.3.1.179, 2.3.1.41
   12 H+ + 8 NADPH + 4 Malonyl-acyl-carrierprotein- + Iso-C7:0 ACP → 4 H2O + 4 CO2 + 8 NADP + 4 ACP + iso-C15:0 ACP  (cytosol)
   Genes: NC_019729_1_2585657_2584425

59. b-ketoacyl synthetase (C15:0), EC 2.3.1.179, 2.3.1.41
   15 H+ + 10 NADPH + 5 Malonyl-acyl-carrierprotein- + Fatty Acid (n-C5:0 ACP) → 5 H2O + 5 CO2 + 10 NADP + 5 ACP + pentadecanoyl-ACP (n-C15:0ACP)  (cytosol)
   Genes: NC_019729_1_2585657_2584425

60. b-ketoacyl synthetase (Iso-C16:0), EC 2.3.1.179, 2.3.1.41
   15 H+ + 10 NADPH + 5 Malonyl-acyl-carrierprotein- + Iso-C6:0 ACP → 5 H2O + 5 CO2 + 10 NADP + 5 ACP + Iso-C16:0 ACP  (cytosol)
   Genes: NC_019729_1_2585657_2584425

61. b-ketoacyl synthetase (C17:0), EC 2.3.1.179, 2.3.1.41
   18 H+ + 12 NADPH + 6 Malonyl-acyl-carrierprotein- + Fatty Acid (n-C5:0 ACP) → 6 H2O + 6 CO2 + 12 NADP + 6 ACP + heptadecanoyl-ACP (n-C17:0ACP)  (cytosol)
   Genes: NC_019729_1_2585657_2584425

62. MALONYL-ACPDECARBOX-RXN, EC 2.3.1.179, 2.3.1.41
   H+ + Malonyl-acyl-carrierprotein- → CO2 + Acetyl-ACP  (cytosol)
   Genes: NC_019729_1_2585657_2584425

63. Acyl-[acyl-carrier-protein]:malonyl-[acyl-carrier-protein] C-acyltransferase (decarboxylating), EC 2.3.1.179, 2.3.1.41
   H+ + Malonyl-acyl-carrierprotein- + Acetyl-ACP → CO2 + Acetoacetyl-ACP + ACP  (cytosol)
   Genes: NC_019729_1_1586408_1585446 or NC_019729_1_2585657_2584425
   KEGG R04355; MetaNetX MNXR100912

Subsystem: palmitoleate biosynthesis I (from (5Z)-dodec-5-enoate)